oleate biosynthesis IV (anaerobic) in Phycisphaera mikurensis
Subsystem of Phycisphaera-mikurensis (paromita98/RECONSTRUCTION-OF-GENOME-SCALE-METABOLIC-MODEL), a genome-scale metabolic model of Phycisphaera mikurensis. It holds 57 reactions and 5 genes.

reaction | equation | compartment | EC | gene rule | PMID
rxn05324_c0: Dodecanoyl-[acyl-carrier protein]:malonyl-CoA C-acyltransferase(decarboxylating, oxoacyl- and enoyl-reducing) | H+ + NADH + (2E)-Dodecenoyl-[acp] → NAD + Dodecanoyl-ACP | cytosol | 1.3.1.9 | NC_017080_1_2467609_2466803 | -
rxn05345_c0: dodecanoyl-[acyl-carrier-protein]:malonyl-[acyl-carrier-protein] C-acyltransferase (decarboxylating) | H+ + Dodecanoyl-ACP + Malonyl-acyl-carrierprotein- → CO2 + 3-oxotetradecanoyl-acp + ACP | cytosol | 2.3.1.179, 2.3.1.41 | NC_017080_1_2032234_2031251 or NC_017080_1_2698857_2697613 or NC_017080_1_347468_346191 | -
rxn05342_c0: (3R)-3-Hydroxytetradecanoyl-[acyl-carrier-protein]:NADP+ oxidoreductase | NADP + HMA ⇌ H+ + NADPH + 3-oxotetradecanoyl-acp | cytosol | 1.1.1.100 | NC_017080_1_2700291_2699545 | -
rxn05329_c0: (3R)-3-Hydroxybutanoyl-[acyl-carrier-protein] hydro-lyase | (R)-3-Hydroxybutanoyl-[acyl-carrier protein] → H2O + But-2-enoyl-[acyl-carrier protein] | cytosol | 4.2.1.59, 4.2.1.58, 4.2.1.60, 4.2.1.61 | - | -
rxn05322_c0: Butyryl-[acyl-carrier protein]:malonyl-CoA C-acyltransferase(decarboxylating, oxoacyl- and enoyl-reducing) | H+ + NADH + But-2-enoyl-[acyl-carrier protein] → NAD + Butyryl-ACP | cytosol | 1.3.1.9 | NC_017080_1_2467609_2466803 | -
rxn05346_c0: butyryl-[acyl-carrier protein]:malonyl-[acyl-carrier-protein] C-acyltransferase (decarboxylating) | H+ + Butyryl-ACP + Malonyl-acyl-carrierprotein- → CO2 + 3-Oxohexanoyl-[acp] + ACP | cytosol | 2.3.1.179, 2.3.1.41 | NC_017080_1_2032234_2031251 or NC_017080_1_2698857_2697613 or NC_017080_1_347468_346191 | -
rxn05337_c0: (3R)-3-Hydroxyhexanoyl-[acyl-carrier-protein]:NADP+ oxidoreductase | NADP + D-3-Hydroxyhexanoyl-[acp] ⇌ H+ + NADPH + 3-Oxohexanoyl-[acp] | cytosol | 1.1.1.100 | NC_017080_1_2700291_2699545 | -
rxn07981_c0: 3-hydroxyacyl-[acyl-carrier-protein] dehydratase (n-C4:0) | (R)-3-Hydroxyacyl-[acyl-carrier protein] ⇌ H2O + But-2-enoyl-[acyl-carrier protein] | cytosol | 4.2.1.59, 4.2.1.58, 4.2.1.60, 4.2.1.61 | - | -
rxn05330_c0: (3R)-3-Hydroxybutanoyl-[acyl-carrier-protein] hydro-lyase | D-3-Hydroxyhexanoyl-[acp] ⇌ H2O + (2E)-Hexenoyl-[acp] | cytosol | 2.3.1.86 | - | -
rxn05326_c0: Hexanoyl-[acyl-carrier protein]:malonyl-CoA C-acyltransferase(decarboxylating, oxoacyl- and enoyl-reducing) | H+ + NADH + (2E)-Hexenoyl-[acp] → NAD + Hexanoyl-ACP | cytosol | 1.3.1.9 | NC_017080_1_2467609_2466803 | -
rxn05350_c0: hexanoyl-[acyl-carrier protein]:malonyl-[acyl-carrier-protein] C-acyltransferase (decarboxylating) | H+ + Hexanoyl-ACP + Malonyl-acyl-carrierprotein- → CO2 + 3-oxooctanoyl-acp + ACP | cytosol | 2.3.1.179, 2.3.1.41 | NC_017080_1_2032234_2031251 or NC_017080_1_2698857_2697613 or NC_017080_1_347468_346191 | -
rxn05341_c0: (3R)-3-Hydroxyoctanoyl-[acyl-carrier-protein]:NADP+ oxidoreductase | NADP + (R)-3-Hydroxyoctanoyl-[acyl-carrier protein] ⇌ H+ + NADPH + 3-oxooctanoyl-acp | cytosol | 1.1.1.100 | NC_017080_1_2700291_2699545 | -
rxn05332_c0: (3R)-3-Hydroxypalmitoyl-[acyl-carrier-protein] hydro-lyase | R-3-hydroxypalmitoyl-acyl-carrierprotein- ⇌ H2O + (2E)-Hexadecenoyl-[acp] | cytosol | 2.3.1.86 | - | -
rxn05328_c0: Hexadecanoyl-[acyl-carrier protein]:malonyl-CoA C-acyltransferase(decarboxylating, oxoacyl- and enoyl-reducing) | H+ + NADH + (2E)-Hexadecenoyl-[acp] → NAD + hexadecanoyl-acp | cytosol | 1.3.1.9 | NC_017080_1_2467609_2466803 | -
rxn08392_c0: trans hexadecenoyl-[acp] reductase | H+ + NADH + (2E)-Hexadecenoyl-[acp] → NAD + Palmitoyl-ACP | cytosol | 1.3.1.9 | NC_017080_1_2467609_2466803 | -
rxn08001_c0: 3-oxoacyl-[acyl-carrier-protein] synthase (n-C18:0) | H+ + Malonyl-acyl-carrierprotein- + Palmitoyl-ACP → CO2 + ACP + 3-Oxooctadecanoyl-[acyl-carrier protein] | cytosol | 2.3.1.179, 2.3.1.41 | NC_017080_1_2698857_2697613 or NC_017080_1_347468_346191 | -
rxn07992_c0: 3-oxoacyl-[acyl-carrier-protein] reductase (n-C18:0) | H+ + NADPH + 3-Oxooctadecanoyl-[acyl-carrier protein] ⇌ NADP + R-3-Hydroxyoctadecanoyl-acyl-carrierprotein- | cytosol | 1.1.1.100 | NC_017080_1_2700291_2699545 | -
rxn07979_c0: 3-hydroxyacyl-[acyl-carrier-protein] dehydratase (n-C18:0) | R-3-Hydroxyoctadecanoyl-acyl-carrierprotein- → H2O + trans-octadec-2-enoyl-[acyl-carrier protein] | cytosol | 4.2.1.59, 4.2.1.58, 4.2.1.60, 4.2.1.61 | - | -
rxn05334_c0: (3R)-3-Hydroxybutanoyl-[acyl-carrier-protein] hydro-lyase | (R)-3-Hydroxyoctanoyl-[acyl-carrier protein] → H2O + (2E)-Octenoyl-[acp] | cytosol | 2.3.1.86 | - | -
rxn05325_c0: Octanoyl-[acyl-carrier protein]:malonyl-CoA C-acyltransferase(decarboxylating, oxoacyl- and enoyl-reducing) | H+ + NADH + (2E)-Octenoyl-[acp] → NAD + Octanoyl-ACP | cytosol | 1.3.1.9 | NC_017080_1_2467609_2466803 | -
rxn05343_c0: Octanoyl-[acyl-carrier protein]:malonyl-[acyl-carrier-protein] C-acyltransferase (decarboxylating) | H+ + Octanoyl-ACP + Malonyl-acyl-carrierprotein- → CO2 + 3-oxodecanoyl-acp + ACP | cytosol | 2.3.1.179, 2.3.1.41 | NC_017080_1_2032234_2031251 or NC_017080_1_2698857_2697613 or NC_017080_1_347468_346191 | -
rxn05338_c0: (3R)-3-Hydroxydecanoyl-[acyl-carrier-protein]:NADP+ oxidoreductase | H+ + NADPH + 3-oxodecanoyl-acp → NADP + (R)-3-Hydroxydecanoyl-[acyl-carrier protein] | cytosol | 1.1.1.100 | NC_017080_1_2700291_2699545 | -
rxn05333_c0: (3R)-3-Hydroxybutanoyl-[acyl-carrier-protein] hydro-lyase | (R)-3-Hydroxydecanoyl-[acyl-carrier protein] ⇌ H2O + (2E)-Decenoyl-[acp] | cytosol | 2.3.1.86 | - | -
rxn05327_c0: Decanoyl-[acyl-carrier protein]:malonyl-CoA C-acyltransferase(decarboxylating, oxoacyl- and enoyl-reducing) | H+ + NADH + (2E)-Decenoyl-[acp] → NAD + Decanoyl-ACP | cytosol | 1.3.1.9 | NC_017080_1_2467609_2466803 | -
rxn05348_c0: Decanoyl-[acyl-carrier protein]:malonyl-[acyl-carrier-protein] C-acyltransferase (decarboxylating) | H+ + Decanoyl-ACP + Malonyl-acyl-carrierprotein- → CO2 + 3-oxododecanoyl-acp + ACP | cytosol | 2.3.1.179, 2.3.1.41 | NC_017080_1_2032234_2031251 or NC_017080_1_2698857_2697613 or NC_017080_1_347468_346191 | -
rxn05340_c0: (3R)-3-Hydroxydodecanoyl-[acyl-carrier-protein]:NADP+ oxidoreductase | NADP + D-3-Hydroxydodecanoyl-[acp] ⇌ H+ + NADPH + 3-oxododecanoyl-acp | cytosol | 1.1.1.100 | NC_017080_1_2700291_2699545 | -
rxn05335_c0: (3R)-3-Hydroxypalmitoyl-[acyl-carrier-protein] hydro-lyase | HMA ⇌ H2O + (2E)-Tetradecenoyl-[acp] | cytosol | 2.3.1.86 | - | -
rxn05323_c0: Tetradecanoyl-[acyl-carrier protein]:malonyl-CoA C-acyltransferase(decarboxylating, oxoacyl- and enoyl-reducing) | H+ + NADH + (2E)-Tetradecenoyl-[acp] → NAD + Myristoyl-ACP | cytosol | 1.3.1.9 | NC_017080_1_2467609_2466803 | -
rxn05344_c0: Tetradecanoyl-[acyl-carrier protein]:malonyl-[acyl-carrier-protein] C-acyltransferase (decarboxylating) | H+ + Myristoyl-ACP + Malonyl-acyl-carrierprotein- → CO2 + 3-oxohexadecanoyl-acp + ACP | cytosol | 2.3.1.179, 2.3.1.41 | NC_017080_1_2032234_2031251 or NC_017080_1_2698857_2697613 or NC_017080_1_347468_346191 | -
rxn05336_c0: (3R)-3-Hydroxypalmitoyl-[acyl-carrier-protein]:NADP+ oxidoreductase | NADP + R-3-hydroxypalmitoyl-acyl-carrierprotein- ⇌ H+ + NADPH + 3-oxohexadecanoyl-acp | cytosol | 1.1.1.100 | NC_017080_1_2700291_2699545 | -
rxn05339_c0: (3R)-3-Hydroxybutanoyl-[acyl-carrier protein]:NADP+ oxidoreductase | NADP + (R)-3-Hydroxybutanoyl-[acyl-carrier protein] ⇌ H+ + NADPH + Acetoacetyl-ACP | cytosol | 1.1.1.100 | NC_017080_1_2700291_2699545 | -
rxn05994_c0: acyl-[acyl-carrier-protein]:NAD+ oxidoreductase | H+ + NADH + trans-2,3-Dehydroacyl-[acyl-carrier protein] → NAD + Acyl-[acyl-carrier protein] | cytosol | 1.3.1.9 | NC_017080_1_2467609_2466803 | -
rxn06698_c0: (3R)-3-Hydroxypalmitoyl-[acyl-carrier protein] hydro-lyase | R-3-hydroxypalmitoyl-acyl-carrierprotein- ⇌ H2O + 2-Hexadecenoyl-[acyl-carrier protein] | cytosol | 4.2.1.59, 4.2.1.58, 4.2.1.60, 4.2.1.61 | - | -
rxn07579_c0: rxn07579 | H+ + NADH + (2E)-Octadecenoyl-[acp] → NAD + Stearoyl-[acyl-carrier protein] | cytosol | 1.3.1.9 | NC_017080_1_2467609_2466803 | -
rxn07997_c0: 3-oxoacyl-[acyl-carrier-protein] synthase (n-C12:1) | H+ + Malonyl-acyl-carrierprotein- + cis-dec-3-enoyl-[acyl-carrier protein] → CO2 + ACP + 3-oxo-cis-dodec-5-enoyl-[acyl-carrier protein] | cytosol | 2.3.1.179, 2.3.1.41 | NC_017080_1_2698857_2697613 or NC_017080_1_347468_346191 | -
rxn07987_c0: 3-oxoacyl-[acyl-carrier-protein] reductase (n-C12:1) | H+ + NADPH + 3-oxo-cis-dodec-5-enoyl-[acyl-carrier protein] ⇌ NADP + (R)-3-hydroxy-cis-dodec-5-enoyl-[acyl-carrier protein] | cytosol | 1.1.1.100 | NC_017080_1_2700291_2699545 | -
rxn07976_c0: 3-hydroxyacyl-[acyl-carrier-protein] dehydratase (n-C12:1) | (R)-3-hydroxy-cis-dodec-5-enoyl-[acyl-carrier protein] → H2O + trans-3-cis-5-dodecenoyl-[acyl-carrier protein] | cytosol | 4.2.1.59, 4.2.1.58, 4.2.1.60, 4.2.1.61 | - | -
rxn08386_c0: enoyl-[acyl-carrier-protein] reductase (NADH) (n-C12:1) | H+ + NADH + trans-3-cis-5-dodecenoyl-[acyl-carrier protein] ⇌ NAD + cis-dodec-5-enoyl-[acyl-carrier protein] | cytosol | 1.3.1.9 | NC_017080_1_2467609_2466803 | -
rxn07998_c0: 3-oxoacyl-[acyl-carrier-protein] synthase (n-C14:1) | H+ + Malonyl-acyl-carrierprotein- + cis-dodec-5-enoyl-[acyl-carrier protein] → CO2 + ACP + 3-oxo-cis-myristol-7-eoyl-[acyl-carrier protein] | cytosol | 2.3.1.179, 2.3.1.41 | NC_017080_1_2698857_2697613 or NC_017080_1_347468_346191 | -
rxn07989_c0: 3-oxoacyl-[acyl-carrier-protein] reductase (n-C14:1) | H+ + NADPH + 3-oxo-cis-myristol-7-eoyl-[acyl-carrier protein] ⇌ NADP + (R)-3-hydroxy-cis-myristol-7-eoyl-[acyl-carrier protein] | cytosol | 1.1.1.100 | NC_017080_1_2700291_2699545 | -
rxn07977_c0: 3-hydroxyacyl-[acyl-carrier-protein] dehydratase (n-C14:1) | (R)-3-hydroxy-cis-myristol-7-eoyl-[acyl-carrier protein] → H2O + trans-3-cis-7-myristoleoyl-[acyl-carrier protein] | cytosol | 4.2.1.59, 4.2.1.58, 4.2.1.60, 4.2.1.61 | - | -
rxn08390_c0: enoyl-[acyl-carrier-protein] reductase (NADH) (n-C14:1) | H+ + NADH + trans-3-cis-7-myristoleoyl-[acyl-carrier protein] ⇌ NAD + Tetradecenoyl-ACP | cytosol | 1.3.1.9 | NC_017080_1_2467609_2466803 | -
rxn08000_c0: 3-oxoacyl-[acyl-carrier-protein] synthase (n-C16:1) | H+ + Malonyl-acyl-carrierprotein- + Tetradecenoyl-ACP → CO2 + ACP + 3-oxo-cis-palm-9-eoyl-[acyl-carrier protein] | cytosol | 2.3.1.179, 2.3.1.41 | NC_017080_1_2698857_2697613 or NC_017080_1_347468_346191 | -
rxn07991_c0: 3-oxoacyl-[acyl-carrier-protein] reductase (n-C16:1) | H+ + NADPH + 3-oxo-cis-palm-9-eoyl-[acyl-carrier protein] ⇌ NADP + (R)-3-hydroxy-cis-palm-9-eoyl-[acyl-carrier protein] | cytosol | 1.1.1.100 | NC_017080_1_2700291_2699545 | -
rxn07978_c0: 3-hydroxyacyl-[acyl-carrier-protein] dehydratase (n-C16:1) | (R)-3-hydroxy-cis-palm-9-eoyl-[acyl-carrier protein] → H2O + trans-3-cis-9-palmitoleoyl-[acyl-carrier protein] | cytosol | 4.2.1.59, 4.2.1.58, 4.2.1.60, 4.2.1.61 | - | -
rxn08394_c0: enoyl-[acyl-carrier-protein] reductase (NADH) (n-C16:1) | H+ + NADH + trans-3-cis-9-palmitoleoyl-[acyl-carrier protein] ⇌ NAD + Hexadecenoyl-ACP | cytosol | 1.3.1.9 | NC_017080_1_2467609_2466803 | -
rxn08002_c0: 3-oxoacyl-[acyl-carrier-protein] synthase (n-C18:1) | H+ + Malonyl-acyl-carrierprotein- + Hexadecenoyl-ACP → CO2 + ACP + 3-oxo-cis-vacc-11-enoyl-[acyl-carrier protein] | cytosol | 2.3.1.179, 2.3.1.41 | NC_017080_1_2698857_2697613 or NC_017080_1_347468_346191 | -
rxn07993_c0: 3-oxoacyl-[acyl-carrier-protein] reductase (n-C18:1) | H+ + NADPH + 3-oxo-cis-vacc-11-enoyl-[acyl-carrier protein] ⇌ NADP + (R)-3-hydroxy-cis-vacc-11-enoyl-[acyl-carrier protein] | cytosol | 1.1.1.100 | NC_017080_1_2700291_2699545 | -
rxn07980_c0: 3-hydroxyacyl-[acyl-carrier-protein] dehydratase (n-C18:1) | (R)-3-hydroxy-cis-vacc-11-enoyl-[acyl-carrier protein] → H2O + trans-3-cis-11-vacceoyl-[acyl-carrier protein] | cytosol | 4.2.1.59, 4.2.1.58, 4.2.1.60, 4.2.1.61 | - | -
rxn08398_c0: enoyl-[acyl-carrier-protein] reductase (NADH) (n-C18:1) | H+ + NADH + trans-3-cis-11-vacceoyl-[acyl-carrier protein] ⇌ NAD + Octadecenoyl-ACP | cytosol | 1.3.1.9 | NC_017080_1_2467609_2466803 | -
rxn13667_c0: b-ketoacyl synthetase (Iso-C14:0) | 12 H+ + 8 NADPH + 4 Malonyl-acyl-carrierprotein- + Iso-C6:0 ACP → 4 CO2 + 4 H2O + 8 NADP + 4 ACP + Iso-C14:0 ACP | cytosol | 2.3.1.179, 2.3.1.41 | NC_017080_1_2698857_2697613 or NC_017080_1_347468_346191 | -
rxn13668_c0: b-ketoacyl synthetase (Iso-C15:0) | 12 H+ + 8 NADPH + 4 Malonyl-acyl-carrierprotein- + Iso-C7:0 ACP → 4 CO2 + 4 H2O + 8 NADP + 4 ACP + iso-C15:0 ACP | cytosol | 2.3.1.179, 2.3.1.41 | NC_017080_1_2698857_2697613 or NC_017080_1_347468_346191 | -
rxn13669_c0: b-ketoacyl synthetase (C15:0) | 15 H+ + 10 NADPH + 5 Malonyl-acyl-carrierprotein- + Fatty Acid (n-C5:0 ACP) → 5 CO2 + 5 H2O + 10 NADP + 5 ACP + pentadecanoyl-ACP (n-C15:0ACP) | cytosol | 2.3.1.179, 2.3.1.41 | NC_017080_1_2698857_2697613 or NC_017080_1_347468_346191 | -
rxn13671_c0: b-ketoacyl synthetase (Iso-C16:0) | 15 H+ + 10 NADPH + 5 Malonyl-acyl-carrierprotein- + Iso-C6:0 ACP → 5 CO2 + 5 H2O + 10 NADP + 5 ACP + Iso-C16:0 ACP | cytosol | 2.3.1.179, 2.3.1.41 | NC_017080_1_2698857_2697613 or NC_017080_1_347468_346191 | -
rxn13673_c0: b-ketoacyl synthetase (C17:0) | 18 H+ + 12 NADPH + 6 Malonyl-acyl-carrierprotein- + Fatty Acid (n-C5:0 ACP) → 6 CO2 + 6 H2O + 12 NADP + 6 ACP + heptadecanoyl-ACP (n-C17:0ACP) | cytosol | 2.3.1.179, 2.3.1.41 | NC_017080_1_2698857_2697613 or NC_017080_1_347468_346191 | -
rxn27984_c0: MALONYL-ACPDECARBOX-RXN | H+ + Malonyl-acyl-carrierprotein- → CO2 + Acetyl-ACP | cytosol | 2.3.1.179, 2.3.1.41 | NC_017080_1_2698857_2697613 or NC_017080_1_347468_346191 | -
rxn05347_c0: Acyl-[acyl-carrier-protein]:malonyl-[acyl-carrier-protein] C-acyltransferase (decarboxylating) | H+ + Malonyl-acyl-carrierprotein- + Acetyl-ACP → CO2 + Acetoacetyl-ACP + ACP | cytosol | 2.3.1.179, 2.3.1.41 | NC_017080_1_2032234_2031251 or NC_017080_1_2698857_2697613 or NC_017080_1_347468_346191 | -

Genes: NC_017080_1_2467609_2466803, NC_017080_1_2700291_2699545, NC_017080_1_2032234_2031251, NC_017080_1_2698857_2697613, NC_017080_1_347468_346191